# De Novo Triacylglycerol Biosynthesis TG(i-21:0/i-20:0/i-13:0) (SMP0041481, PW042385)

Organism: Homo sapiens
Category: Metabolic

## Reactions and transport
1. NADH + Dihydroxyacetone phosphate + Hydrogen Ion => NAD + Glycerol 3-phosphate; catalyst: Glycerol-3-phosphate dehydrogenase [NAD(+)], cytoplasmic (GPD1)
2. Isoheneicosanoyl-CoA + Glycerol 3-phosphate => Coenzyme A + LPA(i-21:0/0:0); catalyst: Glycerol-3-phosphate acyltransferase 1, mitochondrial (GPAM)
3. LPA(i-21:0/0:0) + Isoeicosanoyl-CoA => Coenzyme A + PA(i-21:0/i-20:0); catalyst: 1-acyl-sn-glycerol-3-phosphate acyltransferase alpha (AGPAT1)
4. Water + PA(i-21:0/i-20:0) => DG(i-21:0/i-20:0/0:0) + Phosphate; catalyst: Phosphatidate phosphatase LPIN1 (LPIN1)
5. DG(i-21:0/i-20:0/0:0) + Isotridecanoyl-CoA => Coenzyme A + TG(i-21:0/i-20:0/i-13:0); catalyst: Diacylglycerol O-acyltransferase 1 (DGAT1)

## Linked pathways
Glycolysis via Dihydroxyacetone phosphate

## Proteins
Glycerol-3-phosphate acyltransferase 1, mitochondrial (GPAM, Q9HCL2); Glycerol-3-phosphate dehydrogenase [NAD(+)], cytoplasmic (GPD1, P21695); 1-acyl-sn-glycerol-3-phosphate acyltransferase alpha (AGPAT1, Q99943); Diacylglycerol O-acyltransferase 1 (DGAT1, O75907); Phosphatidate phosphatase LPIN1 (LPIN1, Q14693)

## Metabolites
Coenzyme A; DG(i-21:0/i-20:0/0:0); Dihydroxyacetone phosphate; Glycerol 3-phosphate; Hydrogen Ion; Isoeicosanoyl-CoA; Isoheneicosanoyl-CoA; Isotridecanoyl-CoA; LPA(i-21:0/0:0); NAD; NADH; PA(i-21:0/i-20:0); Phosphate; TG(i-21:0/i-20:0/i-13:0); Water

## Summary
A triglyceride (TG, triacylglycerol, TAG, or triacylglyceride) is an ester derived from glycerol and three fatty acids. Triglycerides are the main constituents of body fat in humans and other animals, as well as vegetable fat. They are also present in the blood to enable the bidirectional transference of adipose fat and blood glucose from the liver, and are a major component of human skin oils. (Wikipedia) De novo biosynthesis of triglycerides is also known as the phosphatidic acid pathway, and it is mainly associated with the liver and adipose tissue. All membrane-localized enzymes are coloured dark green in the image. First, dihydroxyacetone phosphate (or glycerone phosphate) from glycolysis is used by the cytosolic enzyme glycerol-3-phosphate dehydrogenase [NAD(+)] to synthesize sn-glycerol 3-phosphate. Second, the mitochondrial outer membrane enzyme glycerol-3-phosphate acyltransferase esterifies an acyl-group to the sn-1 position of sn-glycerol 3-phosphate to form 1-acyl-sn-glycerol 3-phosphate (lysophosphatidic acid or LPA). The next three steps are localized to the endoplasmic reticulum membrane. The enzyme 1-acyl-sn-glycerol-3-phosphate acyltransferase converts LPA into phosphatidic acid (1,2-diacyl-sn-glycerol 3-phosphate) by esterifying an acyl-group to the sn-2 position of the glycerol backbone. Next, magnesium-dependent phosphatidate phosphatase catalyzes the conversion of phosphatidic acid into diacylglycerol. Last, the enzyme diacylglycerol O-acyltransferase synthesizes triacylglycerol from diacylglycerol and a fatty acyl-CoA.

## References
PMID 18238778, PMID 21873652, PMID 16214399, PMID 8944226, PMID 24549054, PMID 7772607, PMID 14702039, PMID 17974005